Fatty acid synthesis in an organism or community that the file does not name
Subsystem of CfelisWinnie (maureencarey/paradigm), a genome-scale metabolic model of an organism or community that the file does not name. It holds 30 reactions and 2 genes.
The model file names no subsystems; reactions are grouped by the subsystem or pathway that their identifiers have in BiGG, VMH, KEGG or MetaCyc, so a group may be only a fragment of its pathway.

1. B-ketoacyl synthetase (Iso-C14:0), EC 2.3.1.41
   14 H+ + Isobutyryl-CoA + 5 Malonyl CoA C24H33N7O19P3S + 10 NADPH -> 5 CO2 + 6 CoA + Fatty acid (Iso-C14:0) + 4 H2O + 10 NADP+  (cytosol)
   Genes: CF000920.mRNA-p1

2. B-ketoacyl synthetase (Iso-C15:0), EC 2.3.1.41
   14 H+ + Isovaleryl-CoA + 5 Malonyl CoA C24H33N7O19P3S + 10 NADPH -> 5 CO2 + 6 CoA + Fatty acid (Iso-C15:0) + 4 H2O + 10 NADP+  (cytosol)
   Genes: CF000920.mRNA-p1

3. B-ketoacyl synthetase (Iso-C16:1), EC 2.3.1.41
   16 H+ + Isobutyryl-CoA + 6 Malonyl CoA C24H33N7O19P3S + 11 NADPH -> 6 CO2 + 7 CoA + Fatty acid (Iso-C16:1) + 5 H2O + 11 NADP+  (cytosol)
   Genes: CF000920.mRNA-p1

4. B-ketoacyl synthetase (Iso-C16:0), EC 2.3.1.41
   17 H+ + Isobutyryl-CoA + 6 Malonyl CoA C24H33N7O19P3S + 12 NADPH -> 6 CO2 + 7 CoA + Fatty acid (iso-C16:0) + 5 H2O + 12 NADP+  (cytosol)
   Genes: CF000920.mRNA-p1

5. B-ketoacyl synthetase (n-C16:1)
   Acetyl-CoA + 19 H+ + 7 Malonyl CoA C24H33N7O19P3S + 13 NADPH -> 7 CO2 + 8 CoA + 6 H2O + Hexadecenoate (n-C16:1) + 13 NADP+  (cytosol)
   Genes: CF000920.mRNA-p1

6. Fatty acid biosynthesis (n-C10:0)
   Acetoacetyl-ACP + 11 H+ + 3 Malonyl-[acyl-carrier protein] + 8 NADPH -> 3 Acyl carrier protein + 3 CO2 + Decanoyl-ACP (n-C10:0ACP) + 4 H2O + 8 NADP+  (cytosol)
   Genes: CF000920.mRNA-p1

7. Fatty acid biosynthesis (n-C12:0)
   Decanoyl-ACP (n-C10:0ACP) + 3 H+ + Malonyl-[acyl-carrier protein] + 2 NADPH -> Acyl carrier protein + CO2 + Dodecanoyl-ACP (n-C12:0ACP) + H2O + 2 NADP+  (cytosol)
   Genes: CF000920.mRNA-p1

8. Fatty acid biosynthesis (n-C14:1)
   Dodecanoyl-ACP (n-C12:0ACP) + 2 H+ + Malonyl-[acyl-carrier protein] + NADPH -> Acyl carrier protein + CO2 + H2O + NADP+ + Cis-tetradec-7-enoyl-[acyl-carrier protein] (n-C14:1)  (cytosol)
   Genes: CF000920.mRNA-p1

9. Fatty acid biosynthesis (n-C14:0)
   Dodecanoyl-ACP (n-C12:0ACP) + 3 H+ + Malonyl-[acyl-carrier protein] + 2 NADPH -> Acyl carrier protein + CO2 + H2O + Myristoyl-ACP (n-C14:0ACP) + 2 NADP+  (cytosol)
   Genes: CF000920.mRNA-p1

10. Fatty acid biosynthesis (n-C16:0)
   3 H+ + Malonyl-[acyl-carrier protein] + Myristoyl-ACP (n-C14:0ACP) + 2 NADPH -> Acyl carrier protein + CO2 + H2O + 2 NADP+ + Palmitoyl-ACP (n-C16:0ACP)  (cytosol)
   Genes: CF000920.mRNA-p1

11. 3-hydroxy-octadecanoyl-ACP synthesis
   2 H+ + Malonyl-[acyl-carrier protein] + NADPH + Palmitoyl-ACP (n-C16:0ACP) -> (R)-3-Hydroxyoctadecanoyl-[acyl-carrier protein] + Acyl carrier protein + CO2 + NADP+  (cytosol)
   Genes: CF000920.mRNA-p1

12. Fatty acid biosynthesis (n-C18:1)
   2 H+ + Malonyl-[acyl-carrier protein] + NADPH + Palmitoyl-ACP (n-C16:0ACP) -> Acyl carrier protein + CO2 + H2O + NADP+ + Cis-octadec-11-enoyl-[acyl-carrier protein] (n-C18:1)  (cytosol)
   Genes: CF000920.mRNA-p1

13. Fatty acid biosynthesis (n-C18:0)
   3 H+ + Malonyl-[acyl-carrier protein] + 2 NADPH + Palmitoyl-ACP (n-C16:0ACP) -> Acyl carrier protein + CO2 + H2O + 2 NADP+ + Octadecanoyl-ACP (n-C18:0ACP)  (cytosol)
   Genes: CF000920.mRNA-p1

14. Fatty acid biosynthesis (n-C20:0)
   3 H+ + Malonyl-[acyl-carrier protein] + 2 NADPH + Octadecanoyl-ACP (n-C18:0ACP) -> Acyl carrier protein + Eicosanoyl-ACP (n-C20:0) + CO2 + H2O + 2 NADP+  (cytosol)
   Genes: CF000920.mRNA-p1

15. Fatty acid biosynthesis (n-C22:0)
   Eicosanoyl-ACP (n-C20:0) + 3 H+ + Malonyl-[acyl-carrier protein] + 2 NADPH -> Acyl carrier protein + Docosanoyl-ACP (n-C22:0) + CO2 + H2O + 2 NADP+  (cytosol)
   Genes: CF000920.mRNA-p1

16. Fatty acid biosynthesis (n-C24:0)
   Docosanoyl-ACP (n-C22:0) + 3 H+ + Malonyl-[acyl-carrier protein] + 2 NADPH -> Acyl carrier protein + CO2 + H2O + Tetracosanoyl-ACP (n-C24:0) + 2 NADP+  (cytosol)
   Genes: CF000920.mRNA-p1

17. Fatty acid biosynthesis (n-C22:1)
   Eicosanoyl-ACP (n-C20:0) + 2 H+ + Malonyl-[acyl-carrier protein] + NADPH -> Acyl carrier protein + Dosa-11-enoyl-ACP (n-C20:1) + CO2 + H2O + NADP+  (cytosol)
   Genes: CF000920.mRNA-p1

18. Fatty acid biosynthesis (n-C20:1)
   2 H+ + Malonyl-[acyl-carrier protein] + NADPH + Octadecanoyl-ACP (n-C18:0ACP) -> Acyl carrier protein + Cis-eicosa-11-enoyl-[acyl-carrier protein] (n-C20:1) + CO2 + H2O + NADP+  (cytosol)
   Genes: CF000920.mRNA-p1

19. Fatty acid biosynthesis (n-C18:2)
   H+ + Malonyl-[acyl-carrier protein] + Palmitoyl-ACP (n-C16:0ACP) -> Acyl carrier protein + CO2 + H2O + Octadecynoyl ACP n C182ACP  (cytosol)
   Genes: CF000920.mRNA-p1

20. Fatty acid biosynthesis (n-C16:1)
   2 H+ + Malonyl-[acyl-carrier protein] + Myristoyl-ACP (n-C14:0ACP) + NADPH -> Acyl carrier protein + CO2 + H2O + Cis-hexadec-9-enoyl-[acyl-carrier protein] (n-C16:1) + NADP+  (cytosol)
   Genes: CF000920.mRNA-p1

21. 3-hydroxy-palmetoyl-ACP synthesis
   2 H+ + Malonyl-[acyl-carrier protein] + Myristoyl-ACP (n-C14:0ACP) + NADPH -> R-3-hydroxypalmitoyl-[acyl-carrier protein] + Acyl carrier protein + CO2 + NADP+  (cytosol)
   Genes: CF000920.mRNA-p1

22. B-ketoacyl synthetase (Anteiso-C17:1), EC 2.3.1.41
   2-Methylbutanoyl-CoA + 16 H+ + 6 Malonyl CoA C24H33N7O19P3S + 11 NADPH -> 6 CO2 + 7 CoA + Fatty acid (Anteiso-C17:1) + 5 H2O + 11 NADP+  (cytosol)
   Genes: CF000920.mRNA-p1

23. B-ketoacyl synthetase (Iso-C17:0), EC 2.3.1.41
   17 H+ + Isovaleryl-CoA + 6 Malonyl CoA C24H33N7O19P3S + 12 NADPH -> 6 CO2 + 7 CoA + Fatty acid (Iso-C17:0) + 5 H2O + 12 NADP+  (cytosol)
   Genes: CF000920.mRNA-p1

24. B-ketoacyl synthetase (octadecanoate), EC 2.3.1.41
   Acetyl-CoA + 23 H+ + 8 Malonyl CoA C24H33N7O19P3S + 16 NADPH -> 8 CO2 + 9 CoA + 7 H2O + 16 NADP+ + Octadecanoate (n-C18:0)  (cytosol)
   Genes: CF000920.mRNA-p1

25. B-ketoacyl synthetase (n-C18:1)
   Acetyl-CoA + 22 H+ + 8 Malonyl CoA C24H33N7O19P3S + 15 NADPH -> 8 CO2 + 9 CoA + 7 H2O + 15 NADP+ + Octadecenoate (n-C18:1)  (cytosol)
   Genes: CF000920.mRNA-p1

26. B-ketoacyl synthetase (Anteiso-C15:0), EC 2.3.1.41
   2-Methylbutanoyl-CoA + 14 H+ + 5 Malonyl CoA C24H33N7O19P3S + 10 NADPH -> 5 CO2 + 6 CoA + Fatty acid (Anteiso-C15:0) + 4 H2O + 10 NADP+  (cytosol)
   Genes: CF000920.mRNA-p1

27. Trans-2-enoyl-CoA reductase (18:0) (NADPH), EC 1.3.1.93, 1.3.1.38
   H+ + NADPH + Trans-Octadec-2-enoyl-CoA -> NADP+ + Stearoyl-CoA (n-C18:0CoA)  (cytosol)
   Genes: CF002172.mRNA-p1

28. B-ketoacyl synthetase (Anteiso-C17:0), EC 2.3.1.41
   2-Methylbutanoyl-CoA + 17 H+ + 6 Malonyl CoA C24H33N7O19P3S + 12 NADPH -> 6 CO2 + 7 CoA + Fatty acid (Anteiso-C17:0) + 5 H2O + 12 NADP+  (cytosol)
   Genes: CF000920.mRNA-p1

29. B-ketoacyl synthetase (Iso-C17:1), EC 2.3.1.41
   16 H+ + Isovaleryl-CoA + 6 Malonyl CoA C24H33N7O19P3S + 11 NADPH -> 6 CO2 + 7 CoA + Fatty acid (Iso-C17:1) + 5 H2O + 11 NADP+  (cytosol)
   Genes: CF000920.mRNA-p1

30. Butyrate Coenzyme A Ligase
   ATP + CoA + Decanoate (n-C10:0) -> AMP + Decanoyl-CoA (n-C10:0CoA) + Diphosphate  (cytosol)

Genes: CF000920.mRNA-p1, CF002172.mRNA-p1